AGORA2 Streptococcus agalactiae GB00933: Bile acid metabolism
Organism: Streptococcus agalactiae GB00933
4 reactions and 7 genes.

- 7alpha,12alpha-Dihydroxy-3-oxochol-4-enoate <=> H2O + 12alpha-Hydroxy-3-oxochola-4,6-dienoate in the cytosol. 7alpha,12alpha-dihydroxy-3-oxochol-4-enoate hydro-lyase, encoded by WP_000022836.1.
- Glycodeoxycholic Acid + H2O => deoxycholic acid + Glycine + H+ in the extracellular space. Glycodeoxycholate hydrolysis by bile salt hydrolase (EC 3.5.1.24), encoded by SAG0364_RS112135 or QOR44_RS09060 [WP_000842268.1] or WP_001001959.1 or WP_001254335.1 or QOR44_RS00735 [WP_001231504.1].
- 3alpha,7alpha,12alpha,24-Tetrahydroxy-5beta-cholestanoyl-CoA + NAD+ <=> 3alpha,7alpha,12alpha-trihydroxy-24-oxo-5beta-cholestan-26-oyl-CoA(4-) + H+ + NADH in the cytosol. rxn03289, encoded by SAG0364_RS117895.
- H2O + Taurodeoxycholic acid => deoxycholic acid + Taurine in the extracellular space. Taurodeoxycholate hydrolysis by bile salt hydrolase (EC 3.5.1.24), encoded by QOR44_RS09060 [WP_000842268.1] or QOR44_RS00735 [WP_001231504.1] or WP_001001959.1 or WP_001254335.1 or SAG0364_RS112135.